One subsystem of BPE_RA11 (Devlin-Moyer/macaw), a genome-scale metabolic model of an organism or community that the file does not name: 4 reactions and 4 genes.

1. 2,3,4-saturated fatty acyl-CoA ligase;Long-chain-fatty-acid--CoA ligase ACSBG2;long-chain acyl-CoA synthetase;short chain acyl-CoA synthetase;Long-chain-fatty-acid--CoA ligase 6;fatty acid-CoA ligase;fatty acid:CoA ligase (AMP-forming);fatty acyl-CoA synthetase;Long-chain-fatty-acid--CoA ligase ACSBG1;Long-chain-fatty-acid--CoA ligase 5;Long-chain-fatty-acid--CoA ligase 4;Long-chain-fatty-acid--CoA ligase 3, EC 6.2.1.3
   ATP + CoA + CPD66-39 -> AMP + diphosphate + Saturated-Fatty-Acyl-CoA  (system)
   Genes: BP1099 or BP2811

2. Delta3-cis-Delta2-trans-enoyl-CoA isomerase;dodecenoyl-CoA D-isomerase;enoyl-CoA (cis)-(trans) isomerase;d3,d2-Enoyl-CoA Isomerase;3,2-trans-enoyl-CoA isomerase, EC 5.3.3.8
   CIS-DELTA3-ENOYL-COA <-> trans-2,3-dehydroacyl-CoA  (system)
   Genes: BP3305

3. (3S)-3-hydroxyacyl-CoA hydro-lyase;Enoyl-CoA hydratase, mitochondrial;enoyl-CoA hydratase;2-enoyl-CoA hydratase, EC 4.2.1.17
   trans-2,3-dehydroacyl-CoA + H2O -> (3S)-3-hydroxyacyl-CoA  (system)
   Genes: BP0669

4. 3-hydroxyacyl-CoA dehydrogenase;(S)-3-hydroxyacyl-CoA:NAD+ oxidoreductase;3-hydroxyacyl-CoA dehydrogenase type-2;3S-hydroxyacyl-CoA dehydrogenase;Hydroxyacyl-coenzyme A dehydrogenase, mitochondrial, EC 1.1.1.35
   (3S)-3-hydroxyacyl-CoA + NAD+ -> 3-KETOACYL-COA + NADH + H+  (system)
   Genes: BP0669

Genes: BP1099, BP2811, BP0669, BP3305

Subsystem: fatty acid beta-oxidation I